# De Novo Triacylglycerol Biosynthesis TG(24:0/18:2(9Z,12Z)/22:6(4Z,7Z,10Z,13Z,16Z,19Z)) (SMP0153932)

Organism: Bos taurus
Category: Metabolite Pathway / Metabolic
Propagated by homology from SMP0020407

## Description
A triglyceride (TG, triacylglycerol, TAG, or triacylglyceride) is an ester derived from glycerol and three fatty acids. Triglycerides are the main constituents of body fat in humans and other animals, as well as vegetable fat. They are also present in the blood to enable the bidirectional transference of adipose fat and blood glucose from the liver, and are a major component of human skin oils. (Wikipedia) De novo biosynthesis of triglycerides is also known as the phosphatidic acid pathway, and it is mainly associated with the liver and adipose tissue. All membrane-localized enzymes are coloured dark green in the image. First, dihydroxyacetone phosphate (or glycerone phosphate) from glycolysis is used by the cytosolic enzyme glycerol-3-phosphate dehydrogenase [NAD(+)] to synthesize sn-glycerol 3-phosphate. Second, the mitochondrial outer membrane enzyme glycerol-3-phosphate acyltransferase esterifies an acyl-group to the sn-1 position of sn-glycerol 3-phosphate to form 1-acyl-sn-glycerol 3-phosphate (lysophosphatidic acid or LPA). The next three steps are localized to the endoplasmic reticulum membrane. The enzyme 1-acyl-sn-glycerol-3-phosphate acyltransferase converts LPA into phosphatidic acid (1,2-diacyl-sn-glycerol 3-phosphate) by esterifying an acyl-group to the sn-2 position of the glycerol backbone. Next, magnesium-dependent phosphatidate phosphatase catalyzes the conversion of phosphatidic acid into diacylglycerol. Last, the enzyme diacylglycerol O-acyltransferase synthesizes triacylglycerol from diacylglycerol and a fatty acyl-CoA.

## Proteins
Glycerol-3-phosphate dehydrogenase [NAD(+)], cytoplasmic (GPD1, Q5EA88)

## Metabolites
Coenzyme A; DG(24:0/18:2(9Z,12Z)/0:0); Dihydroxyacetone phosphate; Docosahexaenoyl-CoA; Glycerol 3-phosphate; Hydrogen Ion; Linoleoyl-CoA; LysoPA(24:0/0:0); NAD; NADH; PA(24:0/18:2(9Z,12Z)); Phosphate; Tetracosanoyl-CoA  ; TG(24:0/18:2(9Z,12Z)/22:6(4Z,7Z,10Z,13Z,16Z,19Z)); Water

## Reactions among these elements
1. Dihydroxyacetone phosphate + NADH => Glycerol 3-phosphate + NAD; catalyst: Glycerol-3-phosphate dehydrogenase [NAD(+)], cytoplasmic (GPD1)
2. Tetracosanoyl-CoA   + Glycerol 3-phosphate => Coenzyme A + LysoPA(24:0/0:0); catalyst: Glycerol-3-phosphate acyltransferase (GNPAT)
3. LysoPA(24:0/0:0) + Linoleoyl-CoA => Coenzyme A + PA(24:0/18:2(9Z,12Z)); catalyst: 1-Acyl-sn-glycerol-3-phosphate acyltransferase
4. PA(24:0/18:2(9Z,12Z)) + Water => DG(24:0/18:2(9Z,12Z)/0:0) + Phosphate; catalyst: Phosphatidate phosphatase
5. DG(24:0/18:2(9Z,12Z)/0:0) + Docosahexaenoyl-CoA => TG(24:0/18:2(9Z,12Z)/22:6(4Z,7Z,10Z,13Z,16Z,19Z)) + Coenzyme A; catalyst: Diacylglycerol O-acyltransferase

## References
PMID 16305752, PMID 16276094, PMID 11860120, PMID 19393038, PMID 11827942, PMID 12077321